Organism: Homo sapiens
Category: Metabolite Pathway / Metabolic

## Summary
A triglyceride (TG, triacylglycerol, TAG, or triacylglyceride) is an ester derived from glycerol and three fatty acids. Triglycerides are the main constituents of body fat in humans and other animals, as well as vegetable fat. They are also present in the blood to enable the bidirectional transference of adipose fat and blood glucose from the liver, and are a major component of human skin oils. (Wikipedia) De novo biosynthesis of triglycerides is also known as the phosphatidic acid pathway, and it is mainly associated with the liver and adipose tissue. All membrane-localized enzymes are coloured dark green in the image. First, dihydroxyacetone phosphate (or glycerone phosphate) from glycolysis is used by the cytosolic enzyme glycerol-3-phosphate dehydrogenase [NAD(+)] to synthesize sn-glycerol 3-phosphate. Second, the mitochondrial outer membrane enzyme glycerol-3-phosphate acyltransferase esterifies an acyl-group to the sn-1 position of sn-glycerol 3-phosphate to form 1-acyl-sn-glycerol 3-phosphate (lysophosphatidic acid or LPA). The next three steps are localized to the endoplasmic reticulum membrane. The enzyme 1-acyl-sn-glycerol-3-phosphate acyltransferase converts LPA into phosphatidic acid (1,2-diacyl-sn-glycerol 3-phosphate) by esterifying an acyl-group to the sn-2 position of the glycerol backbone. Next, magnesium-dependent phosphatidate phosphatase catalyzes the conversion of phosphatidic acid into diacylglycerol. Last, the enzyme diacylglycerol O-acyltransferase synthesizes triacylglycerol from diacylglycerol and a fatty acyl-CoA.

## Proteins
Glycerol-3-phosphate acyltransferase 1, mitochondrial (GPAM, Q9HCL2); Glycerol-3-phosphate dehydrogenase [NAD(+)], cytoplasmic (GPD1, P21695); 1-acyl-sn-glycerol-3-phosphate acyltransferase alpha (AGPAT1, Q99943); Diacylglycerol O-acyltransferase 1 (DGAT1, O75907); Phosphatidate phosphatase LPIN1 (LPIN1, Q14693)

## Metabolites
Coenzyme A; DG(18:4(6Z,9Z,12Z,15Z)/20:3(5Z,8Z,11Z)/0:0); Dihydroxyacetone phosphate; Glycerol 3-phosphate; Hydrogen Ion; LPA(18:4(6Z,9Z,12Z,15Z)/0:0); Meadoyl-CoA; NAD; NADH; PA(18:4(6Z,9Z,12Z,15Z)/20:3(5Z,8Z,11Z)); Phosphate; Stearidonoyl-CoA; TG(18:4(6Z,9Z,12Z,15Z)/20:3(5Z,8Z,11Z)/18:4(6Z,9Z,12Z,15Z)); Water

## Steps
1. NADH + Dihydroxyacetone phosphate + Hydrogen Ion => NAD + Glycerol 3-phosphate; catalysed by Glycerol-3-phosphate dehydrogenase [NAD(+)], cytoplasmic (GPD1)
2. Glycerol 3-phosphate + Stearidonoyl-CoA => Coenzyme A + LPA(18:4(6Z,9Z,12Z,15Z)/0:0); catalysed by Glycerol-3-phosphate acyltransferase 1, mitochondrial (GPAM)
3. LPA(18:4(6Z,9Z,12Z,15Z)/0:0) + Meadoyl-CoA => Coenzyme A + PA(18:4(6Z,9Z,12Z,15Z)/20:3(5Z,8Z,11Z)); catalysed by 1-acyl-sn-glycerol-3-phosphate acyltransferase alpha (AGPAT1)
4. Water + PA(18:4(6Z,9Z,12Z,15Z)/20:3(5Z,8Z,11Z)) => DG(18:4(6Z,9Z,12Z,15Z)/20:3(5Z,8Z,11Z)/0:0) + Phosphate; catalysed by Phosphatidate phosphatase LPIN1 (LPIN1)
5. DG(18:4(6Z,9Z,12Z,15Z)/20:3(5Z,8Z,11Z)/0:0) + Stearidonoyl-CoA => Coenzyme A + TG(18:4(6Z,9Z,12Z,15Z)/20:3(5Z,8Z,11Z)/18:4(6Z,9Z,12Z,15Z)); catalysed by Diacylglycerol O-acyltransferase 1 (DGAT1)

## Linked pathways
Glycolysis via Dihydroxyacetone phosphate

## References
PMID 18238778, PMID 21873652, PMID 16214399, PMID 8944226, PMID 24549054, PMID 7772607, PMID 14702039, PMID 17974005

Pathway: De Novo Triacylglycerol Biosynthesis TG(18:4(6Z,9Z,12Z,15Z)/20:3(5Z,8Z,11Z)/18:4(6Z,9Z,12Z,15Z)) (SMP0025828, PW026703)